Cell wall biosynthesis in Enterococcus faecium UAA950
Subsystem of AGORA2 Enterococcus faecium UAA950, a genome-scale metabolic model of Enterococcus faecium UAA950, version 2.01. It holds 57 reactions and 26 genes.

reaction | equation | compartment | EC | gene rule | PMID
CDP-glycerol polyglycerophosphate glycerophosphotransferase | N-Acetyl-beta-D-mannosaminyl-1,4-N-acetyl-D- glucosaminyldiphosphoundecaprenol + 45 CDPglycerol <=> 45 CMP + 45 H+ + Prenol-45n teichoic acid | cytosol | - | - | -
D-alanine-polyphosphoribitol ligase | 45 D-alanine + 45 ATP + Prenol-45n teichoic acid => 45 AMP + 45 H2O + 45 Diphosphate + Prenol-45n teichoic acid-alanine substituted | cytosol | - | UKA_RS09945 and (UKA_RS09965 or UKA_RS09960) and UKA_RS09955 and UKA_RS09950 | -
Teichoic acid D-alanine substituted export | Peptidoglycan polymer (n-1 subunits) + Prenol-45n teichoic acid-alanine substituted <=> glycerol teichoic acid (n=45), linked, D-ala substituted + Undecaprenyl phosphate | cytosol | - | UKA_RS18110 and (UKA_RS18115 or UKA_RS15275) | -
UDP-N-acetylglucosamine:undecaprenylphosphate N-acetylglucosamine -1-phosphate transferase | UDP-N-acetyl-alpha-D-glucosamine(2-) + Undecaprenyl phosphate => UMP + Undecaprenyl diphospho N-acetyl-glucosamine | cytosol | 2.7.8.33 | UKA_RS18060 | -
Minor teichoic acid synthesis (n=30) | H2O + 30 UDP-N-acetyl-D-galactosamine(2-) + 30 UDPglucose <=> minor teichoic acid (acetylgalactosamine glucose phosphate, n=30) + 30 UDP + 30 UMP | cytosol | - | - | -
phospho-N-acetylmuramoyl-pentapeptide-transferase (gamma-glutamate) | UDP-N-acetylmuramoyl-L-alanyl-gamma-D-glutamyl-L-lysyl-D-alanyl-D-alanine + Undecaprenyl phosphate => Undecaprenyl-diphospho-N-acetylmuramoyl-L-alanyl-gamma-D-glutamyl-L-lysyl-D-alanyl-D-alanine + UMP | cytosol | 2.7.8.13 | UKA_RS09755 | -
UDP-N-acetylglucosamine-N-acetylmuramyl-(pentapeptide)pyrophosphoryl-undecaprenol N-acetylglucosamine transferase | Undecaprenyl-diphospho-N-acetylmuramoyl-L-alanyl-gamma-D-glutamyl-L-lysyl-D-alanyl-D-alanine + UDP-N-acetyl-alpha-D-glucosamine(2-) => H+ + Undecaprenyl-diphospho-N-acetylmuramoyl-(N-acetylglucosamine)-L-alanyl-gamma-D-glutamyl-L-lysyl-D-alanyl-D-alanine + UDP | cytosol | 2.4.1.227 | UKA_RS09745 | -
glutamine synthetase (uaaGgla) | ATP + Ammonium + Undecaprenyl-diphospho-N-acetylmuramoyl-(N-acetylglucosamine)-L-alanyl-gamma-D-glutamyl-L-lysyl-D-alanyl-D-alanine => ADP + H+ + phosphate + Undecaprenyl-diphospho-N-acetylmuramoyl-(N-acetylglucosamine)-L-alanyl-D-isoglutaminyl-L-lysyl-D-alanyl-D-alanine | cytosol | 6.3.1.2 | UKA_RS10125 | -
phospho-N-acetylmuramoyl-pentapeptide-transferase (meso-2,6-diaminopimelate) | Undecaprenyl phosphate + UDP-N-acetylmuramoyl-L-alanyl-D-glutamyl-meso-2,6-diaminopimeloyl-D-alanyl-D-alanine => Undecaprenyl-diphospho-N-acetylmuramoyl-L-alanyl-D-glutamyl-meso-2,6-diaminopimeloyl-D-alanyl-D-alanine + UMP | cytosol | 2.7.8.13 | UKA_RS09755 | -
UDP-N-acetylglucosamine-N-acetylmuramyl-(pentapeptide)pyrophosphoryl-undecaprenol N-acetylglucosamine transferase | UDP-N-acetyl-alpha-D-glucosamine(2-) + Undecaprenyl-diphospho-N-acetylmuramoyl-L-alanyl-D-glutamyl-meso-2,6-diaminopimeloyl-D-alanyl-D-alanine => H+ + Undecaprenyl-diphospho-N-acetylmuramoyl-(N-acetylglucosamine)-L-ala-D-glu-meso-2,6-diaminopimeloyl-D-ala-D-ala + UDP | cytosol | 2.4.1.227 | UKA_RS09745 | -
glutamine synthetase (uaagmda) | ATP + Ammonium + Undecaprenyl-diphospho-N-acetylmuramoyl-(N-acetylglucosamine)-L-ala-D-glu-meso-2,6-diaminopimeloyl-D-ala-D-ala => ADP + H+ + phosphate + Undecaprenyl-diphospho-N-acetylmuramoyl-(N-acetylglucosamine)-L-alanyl-D-glutaminyl-meso-2,6-diaminopimeloyl-D-alanyl-D-alanine | cytosol | 6.3.1.2 | UKA_RS10125 | -
Peptidoglycan subunit synthesis | Peptidoglycan polymer (n-1 subunits) + H+ + Undecaprenyl-diphospho-N-acetylmuramoyl-(N-acetylglucosamine)-L-ala-D-glu-meso-2,6-diaminopimeloyl-D-ala-D-ala => Peptidoglycan polymer (n subunits) + CO2 + Undecaprenyl diphosphate | cytosol | - | UKA_RS08485 or UKA_RS16150 or UKA_RS05515 | -
undecaprenyl-diphosphatase | H2O + Undecaprenyl diphosphate => H+ + phosphate + Undecaprenyl phosphate | cytosol | 3.6.1.27 | UKA_RS05155 | -
Teichoic acid glucose substituted export | Peptidoglycan polymer (n-1 subunits) + Prenol-45n teichoic acid-glucose substituted <=> glycerol teichoic acid (n=45), linked, glucose substituted + Undecaprenyl phosphate | cytosol | - | (UKA_RS15275 or UKA_RS18115) and UKA_RS18110 | -
Teichoic acid unsubstituted export | Peptidoglycan polymer (n-1 subunits) + Prenol-45n teichoic acid <=> glycerol teichoic acid (n=45), linked, unsubstituted + Undecaprenyl phosphate | cytosol | - | UKA_RS18110 and (UKA_RS15275 or UKA_RS18115) | -
Polyglycerol-phosphate alpha-glucosyltransferase | Prenol-45n teichoic acid + 45 UDPglucose <=> 45 H+ + Prenol-45n teichoic acid-glucose substituted + 45 UDP | cytosol | - | - | -
glucosamine-1-phosphate N-acetyltransferase | Acetyl-CoA + D-Glucosamine 1-phosphate => N-Acetyl-D-glucosamine 1-phosphate + CoA + H+ | cytosol | 2.3.1.157 | 1158645.3.831_5_4.peg | -
glutamine synthetase (uaaAgld) | ATP + Ammonium + Undecaprenyl-diphospho-N-acetylmuramoyl-(N-acetylglucosamine)-L-alanyl-D-glutamyl-L-lysyl-D-alanyl-D-alanine => ADP + H+ + phosphate + Undecaprenyl-diphospho-N-acetylmuramoyl-(N-acetylglucosamine)-L-alanyl-D-glutaminyl-L-lysyl-D-alanyl-D-alanine | cytosol | 6.3.1.2 | UKA_RS10125 | -
Hexadecanoyl(palmitoyl)-glycerol-3-phosphate O-acyltransferase | Glycerol 3-phosphate + fa6coa,Iso-C16:0 CoA Isohexadecanoyl-CoA <=> 1-hexadecanoyl-sn-glycerol 3-phosphate + CoA | cytosol | - | UKA_RS13345 and UKA_RS04630 | -
isoheptadecanoyl-UDP-glucosyltransferase (monoglucosyl) | 1,2-Diisoheptadecanoyl-sn-glycerol + UDPglucose <=> H+ + Monoglucosyl-1,2 diisoheptadecanoylglycerol + UDP | cytosol | - | - | -
isoheptadecanoyl-UDP-glucosyltransferase (diglucosyl) | Monoglucosyl-1,2 diisoheptadecanoylglycerol + UDPglucose <=> Diglucosyl-1,2 diisoheptadecanoylglycerol + H+ + UDP | cytosol | - | - | -
isoheptadecanoyl-lipoteichoic acid synthesis (n=24), linked, unsubstituted | 24 CDPglycerol + Diglucosyl-1,2 diisoheptadecanoylglycerol <=> 24 CMP + 24 H+ + Isoheptadecanoyllipoteichoic acid (n=24), linked, unsubstituted | cytosol | 2.7.8.12 | - | -
Isoheptadecanoyl-lipoteichoic acid synthesis n=24 linked glucose substituted | Isoheptadecanoyllipoteichoic acid (n=24), linked, unsubstituted + 24 UDPglucose <=> 24 H+ + Isoheptadecanoyllipoteichoic acid (n=24), linked, glucose substituted + 24 UDP | cytosol | - | - | -
Isoheptadecanoyl-lipoteichoic acid synthesis n=24 unlinked D-alanine substituted | 24 D-alanine + 24 ATP + Isoheptadecanoyllipoteichoic acid (n=24), linked, unsubstituted => 24 AMP + 24 H2O + Isoheptadecanoyllipoteichoic acid (n=24), linked, D-alanine substituted + 24 Diphosphate | cytosol | - | UKA_RS09945 | -
isoheptadecanoyl-lipoteichoic acid synthesis (n=24), linked, N-acetylglucosamine substituted | Isoheptadecanoyllipoteichoic acid (n=24), linked, unsubstituted + 24 UDP-N-acetyl-alpha-D-glucosamine(2-) <=> 24 H+ + Isoheptadecanoyllipoteichoic acid (n=24), linked, N-acetyl-D-glucosamine + 24 UDP | cytosol | 2.7.8.- | UKA_RS18060 | -
phosphoglucosamine mutase | D-Glucosamine 1-phosphate <=> D-Glucosamine 6-phosphate | cytosol | 5.4.2.10 | 1158645.3.1764_3.peg or 1158645.3.2650_3.peg | -
Stearoyl-glycerol-3-phosphate O-acyltransferase | Glycerol 3-phosphate + Stearoyl-CoA (n-C18:0CoA) => 1-octadecanoyl-sn-glycerol 3-phosphate + CoA | cytosol | - | UKA_RS13345 and UKA_RS04630 | -
Stearoyl-UDP-glucosyltransferase monoglucosyl | 1,2-Diacyl-sn-glycerol (dioctadecanoyl, n-C18:0) + UDPglucose => H+ + Monoglucosyl-1,2 distearoylglycerol + UDP | cytosol | - | - | -
Stearoyl-UDP-glucosyltransferase diglucosyl | Monoglucosyl-1,2 distearoylglycerol + UDPglucose => Diglucosyl-1,2 distearoylglycerol + H+ + UDP | cytosol | - | - | -
stearoyl-lipoteichoic acid synthesis (n=24), linked, unsubstituted | 24 CDPglycerol + Diglucosyl-1,2 distearoylglycerol <=> 24 CMP + 24 H+ + Stearoyllipoteichoic acid (n=24), linked, unsubstituted | cytosol | 2.7.8.12 | - | -
Stearoyl-lipoteichoic acsd synthesis n=24 linked glucose substituted | Stearoyllipoteichoic acid (n=24), linked, unsubstituted + 24 UDPglucose <=> 24 H+ + Stearoyllipoteichoic acid (n=24), linked, glucose substituted + 24 UDP | cytosol | - | - | -
Stearoyl-lipoteichoic acid synthesis n=24 unlinked D-alanine substituted | 24 D-alanine + 24 ATP + Stearoyllipoteichoic acid (n=24), linked, unsubstituted => 24 AMP + 24 H2O + 24 Diphosphate + Stearoyllipoteichoic acid (n=24), linked, D-alanine substituted | cytosol | - | UKA_RS09945 | -
stearoyl-lipoteichoic acid synthesis (n=24), linked, N-acetylglucosamine substituted | Stearoyllipoteichoic acid (n=24), linked, unsubstituted + 24 UDP-N-acetyl-alpha-D-glucosamine(2-) <=> 24 H+ + Stearoyllipoteichoic acid (n=24), linked, N-acetyl-D-glucosamine + 24 UDP | cytosol | 2.7.8.- | UKA_RS18060 | -
Tetradecanoyl-CoA(myristoyl)-glycerol-3-phosphate O-acyltransferase | Glycerol 3-phosphate + Tetradecanoyl-CoA (n-C14:0CoA) <=> 1-tetradecanoyl-sn-glycerol 3-phosphate + CoA | cytosol | - | UKA_RS13345 and UKA_RS04630 | -
DTDP-4-Dehydrorhamnose 3, 5-Epimerase | dTDP-4-dehydro-6-deoxy-alpha-D-glucose(2-) => dTDP-4-dehydro-6-deoxy-L-mannose(2-) | cytosol | 5.1.3.13 | UKA_RS18085 | -
anteisoheptadecanoyl-lipoteichoic acid synthesis (n=24), linked, unsubstituted | 24 CDPglycerol + Diglucosyl-1,2 dianteisoheptadecanoylglycerol <=> Anteisoheptadecanoyllipoteichoic acid (n=24), linked, unsubstituted + 24 CMP + 24 H+ | cytosol | 2.7.8.12 | - | -
Anteisoheptadecanoyl-lipoteichoic acid synthesis n=24 linked glucose substituted | Anteisoheptadecanoyllipoteichoic acid (n=24), linked, unsubstituted + 24 UDPglucose <=> Anteisoheptadecanoyllipoteichoic acid (n=24), linked, glucose substituted + 24 H+ + 24 UDP | cytosol | - | - | -
Anteisoheptadecanoyl-lipoteichoic acid synthesis n=24 unlinked D-alanine substituted | Anteisoheptadecanoyllipoteichoic acid (n=24), linked, unsubstituted + 24 D-alanine + 24 ATP => Anteisoheptadecanoyllipoteichoic acid (n=24), linked, D-alanine substituted + 24 AMP + 24 H2O + 24 Diphosphate | cytosol | - | UKA_RS09945 | -
anteisoheptadecanoyl-lipoteichoic acid synthesis (n=24), linked, N-acetylglucosamine substituted | Anteisoheptadecanoyllipoteichoic acid (n=24), linked, unsubstituted + 24 UDP-N-acetyl-alpha-D-glucosamine(2-) <=> Anteisoheptadecanoyllipoteichoic acid (n=24), linked, N-acetyl-D-glucosamine + 24 H+ + 24 UDP | cytosol | 2.7.8.- | UKA_RS18060 | -
Myristoyl-lipoteichoic acid synthesis n=24 unlinked D-alanine substituted | 24 D-alanine + 24 ATP + Myristoyllipoteichoic acid (n=24), linked, unsubstituted => 24 AMP + 24 H2O + Myristoyllipoteichoic acid (n=24), linked, D-alanine substituted + 24 Diphosphate | cytosol | - | UKA_RS09945 | -
Palmitoyl-lipoteichoic acid synthesis n=24 unlinked D-alanine substituted | 24 D-alanine + 24 ATP + Palmitoyllipoteichoic acid (n=24), linked, unsubstituted => 24 AMP + 24 H2O + Palmitoyllipoteichoic acid (n=24), linked, D-alanine substituted + 24 Diphosphate | cytosol | - | UKA_RS09945 | -
Anteisopentadecanoyl-lipoteichoic acid synthesis n=24 unlinked D-alanine substituted | Anteisopentadecanoyllipoteichoic acid (n=24), linked, unsubstituted + 24 D-alanine + 24 ATP => Anteisopentadecanoyllipoteichoic acid (n=24), linked, D-alanine substituted + 24 AMP + 24 H2O + 24 Diphosphate | cytosol | - | UKA_RS09945 | -
Isotetradecanoyl-lipoteichoic acid synthesis n=24 unlinked D-alanine substituted | 24 D-alanine + 24 ATP + Isotetradecanoyllipoteichoic acid (n=24), linked, unsubstituted => 24 AMP + 24 H2O + Isotetradecanoyllipoteichoic acid (n=24), linked, D-alanine substituted + 24 Diphosphate | cytosol | - | UKA_RS09945 | -
Isopentadecanoyl-lipoteichoic acid synthesis n=24 unlinked D-alanine substituted | 24 D-alanine + 24 ATP + Isopentadecanoyllipoteichoic acid (n=24), linked, unsubstituted => 24 AMP + 24 H2O + Isopentadecanoyllipoteichoic acid (n=24), linked, D-alanine substituted + 24 Diphosphate | cytosol | - | UKA_RS09945 | -
Isohexadecanoyl-lipoteichoic acid synthesis n=24 unlinked D-alanine substituted | 24 D-alanine + 24 ATP + Isohexadecanoyllipoteichoic acid (n=24), linked, unsubstituted => 24 AMP + 24 H2O + Isohexadecanoyllipoteichoic acid (n=24), linked, D-alanine substituted + 24 Diphosphate | cytosol | - | UKA_RS09945 | -
myristoyl-lipoteichoic acid synthesis (n=24), linked, N-acetylglucosamine substituted | Myristoyllipoteichoic acid (n=24), linked, unsubstituted + 24 UDP-N-acetyl-alpha-D-glucosamine(2-) <=> 24 H+ + Myristoyllipoteichoic acid (n=24), linked, N-acetyl-D-glucosamine + 24 UDP | cytosol | 2.7.8.- | UKA_RS18060 | -
palmitoyl-lipoteichoic acid synthesis (n=24), linked, N-acetylglucosamine substituted | Palmitoyllipoteichoic acid (n=24), linked, unsubstituted + 24 UDP-N-acetyl-alpha-D-glucosamine(2-) <=> 24 H+ + Palmitoyllipoteichoic acid (n=24), linked, N-acetyl-D-glucosamine + 24 UDP | cytosol | 2.7.8.- | UKA_RS18060 | -
anteisopentadecanoyl-lipoteichoic acid synthesis (n=24), linked, N-acetylglucosamine substituted | Anteisopentadecanoyllipoteichoic acid (n=24), linked, unsubstituted + 24 UDP-N-acetyl-alpha-D-glucosamine(2-) <=> Anteisopentadecanoyllipoteichoic acid (n=24), linked, N-acetyl-D-glucosamine + 24 H+ + 24 UDP | cytosol | 2.7.8.- | UKA_RS18060 | -
isotetradecanoyl-lipoteichoic acid synthesis (n=24), linked, N-acetylglucosamine substituted | Isotetradecanoyllipoteichoic acid (n=24), linked, unsubstituted + 24 UDP-N-acetyl-alpha-D-glucosamine(2-) <=> 24 H+ + Isotetradecanoyllipoteichoic acid (n=24), linked, N-acetyl-D-glucosamine + 24 UDP | cytosol | 2.7.8.- | UKA_RS18060 | -
isopentadecanoyl-lipoteichoic acid synthesis (n=24), linked, N-acetylglucosamine substituted | Isopentadecanoyllipoteichoic acid (n=24), linked, unsubstituted + 24 UDP-N-acetyl-alpha-D-glucosamine(2-) <=> 24 H+ + Isopentadecanoyllipoteichoic acid (n=24), linked, N-acetyl-D-glucosamine + 24 UDP | cytosol | 2.7.8.- | UKA_RS18060 | -
isohexadecanoyl-lipoteichoic acid synthesis (n=24), linked, N-acetylglucosamine substituted | Isohexadecanoyllipoteichoic acid (n=24), linked, unsubstituted + 24 UDP-N-acetyl-alpha-D-glucosamine(2-) <=> 24 H+ + Isohexadecanoyllipoteichoic acid (n=24), linked, N-acetyl-D-glucosamine + 24 UDP | cytosol | 2.7.8.- | UKA_RS18060 | -
UDP-N-acetylenolpyruvoylglucosamine reductase | H+ + NADPH + UDP-N-acetyl-3-O-(1-carboxyvinyl)-D-glucosamine => NADP+ + UDP-N-acetylmuramate | cytosol | 1.1.1.158 | UKA_RS10285 | -
UDP-N-acetylmuramoyl-L-alanine synthetase | L-alanine + ATP + UDP-N-acetylmuramate => ADP + H+ + phosphate + UDP-N-acetylmuramoyl-L-alanine | cytosol | 6.3.2.8 | UKA_RS06620 | -
UDP-N-acetylmuramoyl-L-alanyl-D-glutamate synthetase | ATP + D-Glutamate + UDP-N-acetylmuramoyl-L-alanine => ADP + H+ + phosphate + UDP-N-acetylmuramoyl-L-alanyl-D-glutamate | cytosol | 6.3.2.9 | UKA_RS09750 | -
UDP-N-acetylmuramoyl-L-alanyl-D-glutamyl-meso-2,6-diaminopimelate synthetase | meso-2,6-Diaminoheptanedioate + ATP + UDP-N-acetylmuramoyl-L-alanyl-D-glutamate => ADP + H+ + phosphate + UDP-N-acetylmuramoyl-L-alanyl-D-gamma-glutamyl-meso-2,6-diaminopimelate | cytosol | 6.3.2.13 | - | -
UDP-N-acetylmuramoyl-L-alanyl-D-glutamyl-meso-2,6-diaminopimeloyl-D-alanyl-D-alanine synthetase | D-Alanyl-D-alanine + ATP + UDP-N-acetylmuramoyl-L-alanyl-D-gamma-glutamyl-meso-2,6-diaminopimelate => ADP + H+ + phosphate + UDP-N-acetylmuramoyl-L-alanyl-D-glutamyl-meso-2,6-diaminopimeloyl-D-alanyl-D-alanine | cytosol | 6.3.2.15 | - | -
Undecaprenyl diphosphate synthase | Farnesyl diphosphate + 8 Isopentenyl diphosphate => 8 Diphosphate + Undecaprenyl diphosphate | cytosol | 2.5.1.31 | UKA_RS07150 | -

Genes: UKA_RS18060, UKA_RS09945, UKA_RS09965, UKA_RS09960, UKA_RS09955, UKA_RS09950, 1158645.3.831_5_4.peg, UKA_RS10125, UKA_RS13345, UKA_RS04630, UKA_RS09755, UKA_RS08485, UKA_RS16150, UKA_RS05515, 1158645.3.1764_3.peg, 1158645.3.2650_3.peg, UKA_RS18085, UKA_RS18110, UKA_RS18115, UKA_RS15275, UKA_RS09745, UKA_RS09750, UKA_RS06620, UKA_RS10285, UKA_RS05155, UKA_RS07150